TCA cycle in an organism or community that the file does not name
Subsystem of SRR9220076.asm1 (Gibbons-Lab/2021_microbiome_course_data), a genome-scale metabolic model of an organism or community that the file does not name. It holds 4 reactions and 7 genes.
The model file names no subsystems; reactions are grouped by the subsystem or pathway that their identifiers have in BiGG, VMH, KEGG or MetaCyc, so a group may be only a fragment of its pathway.

reaction | equation | compartment | EC | gene rule | PMID
FRD5 | Fumarate + Menaquinol 6 => Menaquinone 6 + Succinate | cytosol | 1.3.99.1 | k141_167_117 | -
PC: Pyruvate carboxylase | ATP + Bicarbonate + Pyruvate => ADP + H+ + Oxaloacetate + Phosphate | cytosol | 6.4.1.1 | k141_66_11 or k141_66_12 | -
PDHcr: Pyruvate dehydrogenase (dihydrolipoamide dehydrogenase) reversible | Dihydrolipoamide + NAD+ => H+ + Lipoamide + NADH | cytosol | 1.8.1.4 | k141_169_6 or k141_268_85 or k141_7_26 | -
AKGDa: Oxoglutarate dehydrogenase (lipoamide) | 2-Oxoglutarate + H+ + Lipoamide <=> CO2 + S Succinyldihydrolipoamide | cytosol | 1.2.4.2 | k141_16_18 | -